One subsystem of AGORA2 Blautia torques ERR1022404, a genome-scale metabolic model of Blautia torques ERR1022404, version 2.01: 6 reactions and 15 genes.

reaction | equation | compartment | EC | gene rule | PMID
b-galactosidase | H2O + Lactose => D-Galactose + D-glucose | cytosol | 3.2.1.23 | ERR1022404.contigs.RAST.CDS.2178 or ERR1022404.contigs.RAST.CDS.481 or ERR1022404.contigs.RAST.CDS.2309 or ERR1022404.contigs.RAST.CDS.4581 or ERR1022404.contigs.RAST.CDS.5505 or ERR1022404.contigs.RAST.CDS.603 or ERR1022404.contigs.RAST.CDS.2158 | -
Galactokinase | ATP + D-Galactose => ADP + D-galactopyranose 1-phosphate + H+ | cytosol | 2.7.1.6 | ERR1022404.contigs.RAST.CDS.5866 or ERR1022404.contigs.RAST.CDS.1416 or ERR1022404.contigs.RAST.CDS.711 | -
Galactose-1-Phosphate Uridylyltransferase | D-galactopyranose 1-phosphate + H+ + UTP <=> Diphosphate + UDP-D-galactose(2-) | cytosol | 2.7.7.10, 2.7.7.64 | ERR1022404.contigs.RAST.CDS.5865 or ERR1022404.contigs.RAST.CDS.710 | -
UDPglucose 4-Epimerase | UDPglucose <=> UDP-D-galactose(2-) | cytosol | 5.1.3.2 | ERR1022404.contigs.RAST.CDS.3857 or ERR1022404.contigs.RAST.CDS.4085 | -
UDPglucose-Hexose-1-Phosphate Uridylyltransferase | D-galactopyranose 1-phosphate + UDPglucose <=> D-Glucose 1-phosphate + UDP-D-galactose(2-) | cytosol | 2.7.7.12 | - | -
Tagatose-bisphosphate aldolase | D-Tagatose 1,6-biphosphate <=> Dihydroxyacetone phosphate + Glyceraldehyde 3-phosphate | cytosol | 4.1.2.40 | ERR1022404.contigs.RAST.CDS.4396 | -

Subsystem: Galactose metabolism